Chondroitin sulfate degradation in Bacteroides cellulosilyticus DSM 14838
Subsystem of AGORA 1.03 Bacteroides cellulosilyticus DSM 14838, a genome-scale metabolic model of Bacteroides cellulosilyticus DSM 14838. It holds 9 reactions.

- chondroitin sulfate A (GalNAc4S-GlcA) proteoglycan + 2 H2O => 2 Dimer GalNAc4S-GlcA + Not degradable product CSABCPASE_A/B, Gal4S-Gal-Xyl-L-Ser-protein in the extracellular space. Chondroitin sulfate lyase ABC, CS_A, no gene assigned.
- Dimer GalNAc4S-GlcA + H2O => Dimer GalNAc-GlcA + H+ + sulfate in the extracellular space. chondro-4-sulfatase, no gene assigned.
- Dimer GalNAc-GlcA + H2O => N-acetyl-D-galactosamine + D-glucuronate in the extracellular space. beta-glucuronidase/ chondroitinase, no gene assigned.
- chondroitin sulfate B / dermatan sulfate (IdoA2S-GalNAc4S) proteoglycan + 2 H2O => Dimer GalNAc4S-GlcA + Not degradable product CSABCPASE_A/B, Gal4S-Gal-Xyl-L-Ser-protein + Dimer GalNAc4S-IdoA2S in the extracellular space. Chondroitin sulfate lyase ABC, CS_B, no gene assigned.
- Dimer GalNAc4S-IdoA2S + H2O => Dimer GalNAc-IdoA2S + H+ + sulfate in the extracellular space. chondro-4-sulfatase, no gene assigned.
- Dimer GalNAc-IdoA2S + H2O => Dimer GalNAc-IdoA + H+ + sulfate in the extracellular space. Iduronate 2-sulfatase, no gene assigned.
- Dimer GalNAc-IdoA + H2O => N-acetyl-D-galactosamine + L-iduronate in the extracellular space. L-iduronidase, no gene assigned.
- chondroitin sulfate C (GalNAc6S-GlcA) proteoglycan + 2 H2O => 2 Dimer GalNAc6S-GlcA + Not degradable product CSABCPASE_C, Gal6S-Gal-Xyl-L-Ser-protein in the extracellular space. Chondroitin sulfate lyase ABC, CS_C, no gene assigned.
- Dimer GalNAc6S-GlcA + H2O => Dimer GalNAc-GlcA + H+ + sulfate in the extracellular space. chondro-6-sulfatase, no gene assigned.